# Thiamine metabolism - Bacillus thuringiensis Bt407
KEGG pathway btg00730
Organism: Bacillus thuringiensis Bt407 (Prokaryotes > Bacteria > Bacilli > Bacillus)
Projected from a reference pathway through KEGG orthologs, so not all of it need apply to this organism.
Class: Metabolism > Metabolism of cofactors and vitamins

Thiamine salvage pathway, HMP/HET => TMP (module M00899, complete in this genome):
1) 5-(2-Hydroxyethyl)-4-methylthiazole => 4-Methyl-5-(2-phosphooxyethyl)thiazole. ATP + 5-(2-Hydroxyethyl)-4-methylthiazole <=> ADP + 4-Methyl-5-(2-phosphooxyethyl)thiazole (R04448, EC 2.7.1.50). Catalysed by hydroxyethylthiazole kinase: thiM (BTB_c04340).
2) New starting compound: 4-Amino-5-hydroxymethyl-2-methylpyrimidine => 4-Amino-2-methyl-5-(phosphooxymethyl)pyrimidine. ATP + 4-Amino-5-hydroxymethyl-2-methylpyrimidine <=> ADP + 4-Amino-2-methyl-5-(phosphooxymethyl)pyrimidine (R03471, EC 2.7.1.49). Catalysed by hydroxymethylpyrimidine/phosphomethylpyrimidine kinase: thiD (BTB_c08270).
3) 4-Amino-2-methyl-5-(phosphooxymethyl)pyrimidine => 4-Amino-5-hydroxymethyl-2-methylpyrimidine diphosphate. ATP + 4-Amino-2-methyl-5-(phosphooxymethyl)pyrimidine <=> ADP + 4-Amino-5-hydroxymethyl-2-methylpyrimidine diphosphate (R04509, EC 2.7.4.7). Catalysed by hydroxymethylpyrimidine/phosphomethylpyrimidine kinase: thiD.
4) 4-Amino-5-hydroxymethyl-2-methylpyrimidine diphosphate + 4-Methyl-5-(2-phosphooxyethyl)thiazole => Thiamin monophosphate. 4-Amino-5-hydroxymethyl-2-methylpyrimidine diphosphate + 4-Methyl-5-(2-phosphooxyethyl)thiazole <=> Diphosphate + Thiamin monophosphate (R03223, EC 2.5.1.3). Catalysed by thiamine-phosphate pyrophosphorylase: thiE (BTB_c04350).

Thiamine biosynthesis, prokaryotes, AIR (+ DXP/glycine) => TMP/TPP (module M00895, partly present):
1) Sulfur-carrier protein => Adenylyl-[sulfur-carrier protein]. Sulfur-carrier protein + ATP <=> Adenylyl-[sulfur-carrier protein] + Diphosphate (R07459, EC 2.7.7.73). Catalysed by sulfur carrier protein ThiS adenylyltransferase: thiF1 (BTB_c08260).
2) Adenylyl-[sulfur-carrier protein] => Thiocarboxy-[sulfur-carrier protein]. [Enzyme]-S-sulfanylcysteine + Adenylyl-[sulfur-carrier protein] + Reduced acceptor <=> AMP + Thiocarboxy-[sulfur-carrier protein] + [Enzyme]-cysteine + Acceptor (R07461, EC 2.8.1.4). Catalysed by tRNA uracil 4-sulfurtransferase: thiI (BTB_c48000).
3) New starting compound: Glycine => Iminoglycine. Glycine + Oxygen <=> Iminoglycine + Hydrogen peroxide (R07463, EC 1.4.3.19). Catalysed by glycine oxidase: thiO (BTB_c08230).
4) 1-Deoxy-D-xylulose 5-phosphate + Iminoglycine + Thiocarboxy-[sulfur-carrier protein] => 2-[(2R,5Z)-2-Carboxy-4-methylthiazol-5(2H)-ylidene]ethyl phosphate. 1-Deoxy-D-xylulose 5-phosphate + Iminoglycine + Thiocarboxy-[sulfur-carrier protein] <=> 2-[(2R,5Z)-2-Carboxy-4-methylthiazol-5(2H)-ylidene]ethyl phosphate + Sulfur-carrier protein + 2 H2O (R10247, EC 2.8.1.10). Catalysed by thiazole synthase: thiG (BTB_c08250).
5) 2-[(2R,5Z)-2-Carboxy-4-methylthiazol-5(2H)-ylidene]ethyl phosphate <=> 2-(2-Carboxy-4-methylthiazol-5-yl)ethyl phosphate (R09977, EC 5.3.99.10). Catalysed by thiazole tautomerase (transcriptional regulator TenI): tenI (BTB_c08220).
6) New starting compound: Aminoimidazole ribotide => 4-Amino-2-methyl-5-(phosphooxymethyl)pyrimidine. Aminoimidazole ribotide + S-Adenosyl-L-methionine <=> 4-Amino-2-methyl-5-(phosphooxymethyl)pyrimidine + 5'-Deoxyadenosine + L-Methionine + Formate + CO (R03472, EC 4.1.99.17). Catalysed by phosphomethylpyrimidine synthase: thiC (BTB_c54170).
7) 4-Amino-2-methyl-5-(phosphooxymethyl)pyrimidine => 4-Amino-5-hydroxymethyl-2-methylpyrimidine diphosphate. Reaction R04509 (thiD), as in step 3 of module M00899.
8) 4-Amino-5-hydroxymethyl-2-methylpyrimidine diphosphate + 2-(2-Carboxy-4-methylthiazol-5-yl)ethyl phosphate => Thiamin monophosphate. 4-Amino-5-hydroxymethyl-2-methylpyrimidine diphosphate + 2-(2-Carboxy-4-methylthiazol-5-yl)ethyl phosphate <=> Thiamin monophosphate + Diphosphate + CO2 (R10712, EC 2.5.1.3). Catalysed by thiamine-phosphate pyrophosphorylase: thiE.
9) Thiamin monophosphate => Thiamin diphosphate. Reaction R00617. No gene is listed for this step.

Further reactions:
- Thiamin monophosphate => Thiamine. Thiamin monophosphate + H2O <=> Thiamine + Orthophosphate (R02135, EC 3.1.3.1, 3.1.3.100). Catalysed by alkaline phosphatase: phoA (BTB_c31160), phoB (BTB_c44880); ribosome biogenesis GTPase / thiamine phosphate phosphatase: rsgA2 (BTB_c20750), rsgA1 (BTB_c39870).
- Thiamine => Thiamin diphosphate. ATP + Thiamine <=> AMP + Thiamin diphosphate (R00619, EC 2.7.6.2). Catalysed by thiamine pyrophosphokinase: thiN (BTB_c39850).
- Thiamin diphosphate => Thiamin monophosphate. Thiamin diphosphate + H2O <=> Thiamin monophosphate + Orthophosphate (R00615, EC 3.6.1.-). Catalysed by ribosome biogenesis GTPase / thiamine phosphate phosphatase: rsgA2, rsgA1.
- Thiamin diphosphate => Thiamin triphosphate. Thiamin diphosphate + ADP <=> Thiamin triphosphate + AMP (R11319, EC 2.7.4.3). Catalysed by adenylate kinase: adk (BTB_c01530).
- Thiamine => 4-Amino-5-hydroxymethyl-2-methylpyrimidine + 5-(2-Hydroxyethyl)-4-methylthiazole. Thiamine + H2O <=> 4-Amino-5-hydroxymethyl-2-methylpyrimidine + 5-(2-Hydroxyethyl)-4-methylthiazole + H+ (R02133, EC 3.5.99.2). Catalysed by thiaminase (transcriptional activator TenA): tenA1 (BTB_c08180), tenA2 (BTB_c26650).
- N-Formyl-4-amino-5-aminomethyl-2-methylpyrimidine => 4-Amino-5-aminomethyl-2-methylpyrimidine. N-Formyl-4-amino-5-aminomethyl-2-methylpyrimidine + H2O <=> 4-Amino-5-aminomethyl-2-methylpyrimidine + Formate (R11313, EC 3.5.1.-). Catalysed by formylaminopyrimidine deformylase: ylmB (BTB_c04920).
- 4-Amino-5-aminomethyl-2-methylpyrimidine => 4-Amino-5-hydroxymethyl-2-methylpyrimidine. 4-Amino-5-aminomethyl-2-methylpyrimidine + H2O <=> 4-Amino-5-hydroxymethyl-2-methylpyrimidine + Ammonia (R09993, EC 3.5.99.2). Catalysed by thiaminase (transcriptional activator TenA): tenA1, tenA2.
- D-Glyceraldehyde 3-phosphate + Pyruvate => 1-Deoxy-D-xylulose 5-phosphate. Pyruvate + D-Glyceraldehyde 3-phosphate <=> 1-Deoxy-D-xylulose 5-phosphate + CO2 (R05636, EC 2.2.1.7). Catalysed by 1-deoxy-D-xylulose-5-phosphate synthase: dxs (BTB_c43180).
- [Enzyme]-cysteine + L-Cysteine => [Enzyme]-S-sulfanylcysteine. [Enzyme]-cysteine + L-Cysteine <=> [Enzyme]-S-sulfanylcysteine + L-Alanine (R07460, EC 2.8.1.7). Catalysed by cysteine desulfurase: iscS1 (BTB_c45370), nifS (BTB_c45690), iscS2 (BTB_c48010).

Modules complete in this genome:
- Thiamine salvage pathway, HMP/HET => TMP (M00899)
